One subsystem of Gut microbiome atlas model msp_0377, a genome-scale metabolic model of Bacteroides barnesiae (metagenomic species pangenome msp_0377): 4 reactions.
The model file names no subsystems; reactions are grouped by the subsystem or pathway that their identifiers have in BiGG, VMH, KEGG or MetaCyc, so a group may be only a fragment of its pathway.

1. L-Aspartate 1-carboxy-lyase, EC 4.1.1.11, 4.1.1.15
   L-Aspartate + H+ → CO2 + beta-Alanine  (cytosol)

2. (R)-Pantoate:beta-alanine ligase (AMP-forming), EC 6.3.2.1
   ATP + beta-Alanine + Pantoate → PPi + AMP + PAN  (cytosol)

3. 3-Hydroxypropionyl-CoA hydro-lyase, EC 4.2.1.17
   3-Hydroxypropanoyl-CoA ⇌ H2O + Acrylyl-CoA  (cytosol)

4. Propanoyl-CoA:(acceptor) 2,3-oxidoreductase, EC 1.3.99.3
   Acrylyl-CoA + FADH2 → FAD + Propionyl-CoA  (cytosol)

Subsystem: beta-Alanine metabolism